One subsystem of SRR9220383.asm1 (Gibbons-Lab/2021_microbiome_course_data), a genome-scale metabolic model of an organism or community that the file does not name: 6 reactions.
The model file names no subsystems; reactions are grouped by the subsystem or pathway that their identifiers have in BiGG, VMH, KEGG or MetaCyc, so a group may be only a fragment of its pathway.

1. Acetamide transport, extracellular
   Acetamide [extracellular space] => Acetamide [cytosol]

2. Release of biotin across the basolatral membrane
   Biotin [cytosol] <=> Biotin [extracellular space]

3. DHPt
   4,5-dihydroxy-2,3-pentanedione [cytosol] => 4,5-dihydroxy-2,3-pentanedione [extracellular space]

4. IBTOLt
   Isobutanol [cytosol] => Isobutanol [extracellular space]

5. Transport of (R)-Pantothenate
   (R)-Pantothenate [extracellular space] <=> (R)-Pantothenate [cytosol]

6. Thiamine transprot (passive - red blood cell)
   Thiamin [extracellular space] <=> Thiamin [cytosol]

Subsystem: Transport of unknown mechanism